12842 (SBRG/Pseudomonas_putida_GEMs): tRNA charging
Organism: an organism or community that the file does not name
20 reactions and 20 genes.
The model file names no subsystems; reactions are grouped by the subsystem or pathway that their identifiers have in BiGG, VMH, KEGG or MetaCyc, so a group may be only a fragment of its pathway.

reaction | equation | compartment | EC | gene rule | PMID
Alanyl tRNA synthetase | L-Alanine + ATP + TRNA(Ala) => L-Alanyl-tRNA(Ala) + AMP + Diphosphate | cytosol | 6.1.1.7 | PP_4474 | -
Arginyl tRNA synthetase | L-Arginine + ATP + TRNA(Arg) => AMP + L-Arginyl-tRNA(Arg) + Diphosphate | cytosol | 6.1.1.19 | PP_5089 | -
Aspartyl tRNA synthetase | L-Aspartate + ATP + TRNA(Asp) => AMP + L-Aspartyl-tRNA(Asp) + Diphosphate | cytosol | 6.1.1.12 | PP_1213 | -
Cysteinyl tRNA synthetase | ATP + L-Cysteine + TRNA(Cys) => AMP + L-Cysteinyl-tRNA(Cys) + Diphosphate | cytosol | 6.1.1.16 | PP_2905 | -
Glutaminyl tRNA synthetase | ATP + L-Glutamine + TRNA(Gln) => AMP + L-Glutaminyl-tRNA(Gln) + Diphosphate | cytosol | 6.1.1.18 | PP_2904 | -
Histidyl tRNA synthetase | ATP + L-Histidine + TRNA(His) => AMP + L-Histidyl-tRNA(His) + Diphosphate | cytosol | 6.1.1.21 | PP_0854 | -
Isoleucyl tRNA synthetase | ATP + L-Isoleucine + TRNA(Ile) => AMP + L-Isoleucyl-tRNA(Ile) + Diphosphate | cytosol | 6.1.1.5 | PP_0603 | -
Leucyl tRNA synthetase | ATP + L-Leucine + TRNA(Leu) => AMP + L-Leucyl-tRNA(Leu) + Diphosphate | cytosol | 6.1.1.4 | PP_4794 | -
Lysyl tRNA synthetase | ATP + L-Lysine + TRNA(Lys) => AMP + L-Lysine-tRNA (Lys) + Diphosphate | cytosol | 6.1.1.6 | PP_1496 | -
Methionyl tRNA synthetase | ATP + L-Methionine + TRNA(Met) => AMP + L-Methionyl-tRNA (Met) + Diphosphate | cytosol | 6.1.1.10 | PP_1097 | -
Methionyl tRNA formyltransferase | 10-Formyltetrahydrofolate + L-Methionyl-tRNA (Met) => N-Formylmethionyl-tRNA + H+ + 5,6,7,8-Tetrahydrofolate | cytosol | 2.1.2.9 | PP_0067 | -
Phenylalanyl tRNA synthetase | ATP + L-Phenylalanine + TRNA(Phe) => AMP + L-Phenylalanyl-tRNA(Phe) + Diphosphate | cytosol | 6.1.1.20 | PP_2469 and PP_2470 | -
Prolyl tRNA synthetase | ATP + L-Proline + TRNA(Pro) => AMP + Diphosphate + L-Prolyl-tRNA(Pro) | cytosol | 6.1.1.15 | PP_1205 | -
Seryl tRNA synthetase | ATP + L-Serine + TRNA(Ser) => AMP + Diphosphate + L-Seryl-tRNA(Ser) | cytosol | 6.1.1.11 | PP_4000 | -
Seryl tRNA synthetase selenocystein | ATP + L-Serine + TRNA(SeCys) => AMP + Diphosphate + L-Seryl-tRNA(Sec) | cytosol | 6.1.1.11 | PP_4000 | -
selenocysteine synthase | Selenophosphate + L-Seryl-tRNA(Sec) => H+ + Phosphate + L-Selenocysteinyl-tRNA(Sec) | cytosol | 2.9.1.1 | selA | -
Threonyl tRNA synthetase | ATP + L-Threonine + TRNA(Thr) => AMP + Diphosphate + L-Threonyl-tRNA(Thr) | cytosol | 6.1.1.3 | PP_2465 | -
Tryptophanyl tRNA synthetase | ATP + TRNA(Trp) + L-Tryptophan => AMP + Diphosphate + L-Tryptophanyl-tRNA(Trp) | cytosol | 6.1.1.2 | PP_1311 | -
tyrosyl tRNA synthetase | ATP + TRNA(Tyr) + L-Tyrosine => AMP + Diphosphate + L-Tyrosyl-tRNA(Tyr) | cytosol | 6.1.1.1 | PP_0436 | -
Valyl tRNA synthetase | ATP + TRNA(Val) + L-Valine => AMP + Diphosphate + L-Valyl-tRNA(Val) | cytosol | 6.1.1.9 | PP_0977 | -